638617.0 (lanl/friendlyNets): Streptomycin biosynthesis
Organism: Bifidobacterium bohemicum
4 reactions and 4 genes.
The model file names no subsystems; reactions are grouped by the subsystem or pathway that their identifiers have in BiGG, VMH, KEGG or MetaCyc, so a group may be only a fragment of its pathway.

- dTDPglucose => dTDP-4-oxo-6-deoxy-D-glucose + H2O in the cytosol. dTDPglucose 4,6-hydro-lyase (EC 4.2.1.46), encoded by SCC05352.1.
- ATP + D-Glucose => ADP + H+ + D-glucose-6-phosphate in the cytosol. ATP:D-glucose 6-phosphotransferase (EC 2.7.1.1, 2.7.1.2), encoded by SCB86088.1.
- D-glucose-6-phosphate <=> Inositol 3-phosphate in the cytosol. 1D-myo-inositol-3-phosphate lyase (isomerizing) (EC 5.5.1.4), encoded by SCB94384.1.
- Inositol 3-phosphate + H2O => Phosphate + L-Inositol in the cytosol. 1D-myo-Inositol 3-phosphate phosphohydrolase (EC 3.1.3.25), encoded by SCB73805.1.